Cofactor biosynthesis: Vitamin B12 in an organism or community that the file does not name
Subsystem of model_PCC7942_SER_SOLARIS (yazid-hoblos/SOLARIS), a genome-scale metabolic model of an organism or community that the file does not name. It holds 9 reactions and 11 genes.
The model file names no subsystems; reactions are grouped by the subsystem or pathway that their identifiers have in BiGG, VMH, KEGG or MetaCyc, so a group may be only a fragment of its pathway.

reaction | equation | compartment | EC | gene rule | PMID
R05219: Precorrin 5 <=> Precorrin 6X | S-Adenosyl-L-methionine + H2O + Precorrin 5 -> Acetate + S-Adenosyl-L-homocysteine + H+ + Precorrin 6A | cytosol | 2.1.1.152 | SYNPCC7942_RS00965 | -
PC6AR_1: Precorrin-6A reductase | NADP+ + Precorrin 6B <-> 2 H+ + NADPH + Precorrin 6A | cytosol | - | SYNPCC7942_RS00110 | -
PRE3BS: Precorrin-3B synthase | H+ + NADH + O2 + Precorrin 3 A -> H2O + NAD+ + Precorrin 3B | cytosol | - | SYNPCC7942_RS09390 | -
PC17M_1: Precorrin-3B  methyltransferase | S-Adenosyl-L-methionine + Precorrin 3B -> S-Adenosyl-L-homocysteine + 2 H+ + Precorrin 4 | cytosol | - | SYNPCC7942_RS09405 | -
PC6YM_1: Precorrin-6B  methyltransferase | 2 S-Adenosyl-L-methionine + Precorrin 6B -> 2 S-Adenosyl-L-homocysteine + CO2 + 3 H+ + Precorrin 8 | cytosol | - | SYNPCC7942_RS09385 | -
PC8XM: Precorrin-8X methylmutase | H+ + Precorrin 8 <-> Hydrogenobyrinate | cytosol | 5.4.99.61 | SYNPCC7942_RS09395 | -
HGYDAS: Hydrogenobyrinic acid a,c-diamide synthase | 2 ATP + 2 L-Glutamine + 2 H2O + Hydrogenobyrinate -> 2 ADP + 2 L-Glutamate + 2 H+ + Hydrogenobyrinate a,c diamide + 2 Phosphate | cytosol | - | SYNPCC7942_RS09410 | -
COCHL_1: Cobaltochelatase | ATP + Co2+ + H2O + Hydrogenobyrinate a,c diamide -> ADP + Cob(II)yrinate a,c diamide + 3 H+ + Phosphate | cytosol | - | SYNPCC7942_RS00495 and SYNPCC7942_RS04275 | -
SHS1: Siroheme synthsis | 2 S-Adenosyl-L-methionine + Fe2+ + NAD+ + Uroporphyrinogen III -> 2 S-Adenosyl-L-homocysteine + 5 H+ + NADH + Siroheme | cytosol | - | SYNPCC7942_RS13295 and SYNPCC7942_RS13300 | -